One subsystem of Path2Models BMID000000140820, a genome-scale metabolic model of Coxiella burnetii (strain CbuK_Q154): 23 reactions and 25 genes.
The model assigns no subsystems; reactions are grouped by the KEGG pathway of their KEGG reaction, so a group may be only a fragment of its pathway. Arrows are two-way because the pipeline did not curate directions.

- CoA + acetoacetyl-CoA(4-) <=> 2 acetyl-CoA(4-) in the intracellular. Acetyl-CoA:acetyl-CoA C-acetyltransferase (EC 2.3.1.16, 2.3.1.9), encoded by CbuK_0865 or CbuK_1263. KEGG R00238.
- acetoacetate + acetyl-CoA(4-) <=> (3S)-3-hydroxy-3-methylglutaryl-CoA(5-) in the intracellular. (S)-3-hydroxy-3-methylglutaryl-CoA acetoacetate-lyase (acetyl-CoA-forming) (EC 4.1.3.4), encoded by CbuK_1317 or MetaCyc_GHWU_1314_MONOMER. KEGG R01360.
- H2O + 3-methylglutaconyl-CoA <=> (3S)-3-hydroxy-3-methylglutaryl-CoA(5-) in the intracellular. (S)-3-Hydroxy-3-methylglutaryl-CoA hydro-lyase (trans-3-methylglutaconyl-CoA-forming) (EC 4.2.1.18), encoded by CbuK_0863 or MetaCyc_GHWU_861_MONOMER. KEGG R02085.
- H(+) + ADP + phosphate + 3-methylglutaconyl-CoA <=> ATP + 3-methylbut-2-enoyl-CoA + bicarbonate in the intracellular. 3-Methylcrotonoyl-CoA:carbon-dioxide ligase (ADP-forming) (EC 6.4.1.4), encoded by CbuK_0862 or CbuK_0864. KEGG R04138.
- H2O + 3-methylbut-2-enoyl-CoA <=> 3-hydroxyisovaleryl-CoA in the intracellular. 3-Hydroxyisopentyl-CoA hydro-lyase (EC 4.2.1.17), encoded by CbuK_1262. KEGG R04137.
- H(+) + isovaleryl-CoA + FAD <=> H(+) + FADH2 + 3-methylbut-2-enoyl-CoA in the intracellular. 3-methylbutanoyl-CoA:(acceptor) 2,3-oxidoreductase (EC 1.3.8.4, 1.3.8.7, 1.3.99.10, 1.3.99.3), encoded by CbuK_0866. KEGG R04095.
- H2O + 2-methylbut-2-enoyl-CoA <=> (2S,3S)-3-hydroxy-2-methylbutanoyl-CoA(4-) in the intracellular. (2S,3S)-3-Hydroxy-2-methylbutanoyl-CoA hydro-liase (EC 4.2.1.17), encoded by CbuK_1262. KEGG R04204.
- H(+) + NADH(2-) + 2-methylacetoacetyl-CoA(4-) <=> (2S,3S)-3-hydroxy-2-methylbutanoyl-CoA(4-) + NAD(+) in the intracellular. (2S,3S)-3-hydroxy-2-methylbutanoyl-CoA:NAD+ oxidoreductase (EC 1.1.1.178, 1.1.1.35), encoded by CbuK_1262. KEGG R04203.
- H(+) + NADH(2-) + Enzyme N6-(lipoyl)lysine <=> dihydrolipoylprotein + NAD(+) in the intracellular. enzyme N6-(dihydrolipoyl)lysine:NAD+ oxidoreductase (EC 1.8.1.4), encoded by CbuK_1396 or CbuK_1470 or CbuK_1471 or CbuK_1397 or CbuK_1398 or CbuK_1561 or CbuK_1562 or CbuK_1616 or CbuK_1617 or CbuK_1618. KEGG R07618.
- dihydrolipoylprotein + 2-methylbutanoyl-CoA <=> CoA + [Dihydrolipoyllysine-residue (2-methylpropanoyl)transferase] S-(2-methylbutanoyl)dihydrolipoyllysine in the intracellular. (S)-2-methylbutanoyl-CoA:enzyme N6-(dihydrolipoyl)lysine S-(2-methylbutanoyl)transferase (EC 2.3.1.168), encoded by CbuK_1396. KEGG R03174.
- H(+) + [Dihydrolipoyllysine-residue (2-methylpropanoyl)transferase] S-(2-methylbutanoyl)dihydrolipoyllysine + Thiamine diphosphate <=> 2-Methyl-1-hydroxybutyl-TPP + Enzyme N6-(lipoyl)lysine in the intracellular. R07604 (EC 1.2.4.4), encoded by CbuK_1396. KEGG R07604.
- 2 H(+) + (S)-3-methyl-2-oxovalerate + Thiamine diphosphate <=> CO(2) + 2-Methyl-1-hydroxybutyl-TPP in the intracellular. R07603 (EC 1.2.4.4), encoded by CbuK_1396. KEGG R07603.
- CoA + NAD(+) + (S)-methylmalonate semialdehyde <=> NADH(2-) + CO(2) + propionyl-CoA(4-) in the intracellular. (S)-Methylmalonate semialdehyde:NAD+ oxidoreductase (CoA-propanoylating) (EC 1.2.1.27), encoded by CbuK_0910. KEGG R00935.
- H2O + (3R)-beta-leucine zwitterion + NAD(+) <=> H(+) + NADH(2-) + NH4(+) + 3-oxo-4-methylpentanoate in the intracellular. (3R)-beta-leucine:NAD+ oxidoreductase(deaminating) (EC 1.4.1.9), encoded by CbuK_1615. KEGG R03960.
- H(+) + NADH(2-) + NH4(+) + 4-methyl-2-oxopentanoate <=> L-leucine zwitterion + H2O + NAD(+) in the intracellular. L-leucine:NAD+ oxidoreductase (deaminating) (EC 1.4.1.9), encoded by CbuK_1615 or CbuK_1649 or MetaCyc_GHWU_1611_MONOMER. KEGG R01088.
- 4-methyl-2-oxopentanoate + L-glutamate <=> L-leucine zwitterion + 2-oxoglutarate in the intracellular. L-Leucine:2-oxoglutarate aminotransferase (EC 2.6.1.42, 2.6.1.6, 2.6.1.67), encoded by CbuK_1649 or CbuK_1615 or MetaCyc_GHWU_1645_MONOMER. KEGG R01090.
- 3-methyl-2-oxobutanoate + L-glutamate <=> L-valine zwitterion + 2-oxoglutarate in the intracellular. L-Valine:2-oxoglutarate aminotransferase (EC 2.6.1.42, 2.6.1.6), encoded by CbuK_1649 or CbuK_1615 or MetaCyc_GHWU_1645_MONOMER. KEGG R01214.
- 2-oxoglutarate + L-isoleucine zwitterion <=> (S)-3-methyl-2-oxovalerate + L-glutamate in the intracellular. L-Isoleucine:2-oxoglutarate aminotransferase (EC 2.6.1.42, 2.6.1.67), encoded by CbuK_1649 or CbuK_1615 or MetaCyc_GHWU_1645_MONOMER. KEGG R02199.
- H2O + L-isoleucine zwitterion + dioxygen <=> NH4(+) + hydrogen peroxide + (S)-3-methyl-2-oxovalerate in the intracellular. L-Isoleucine:oxygen oxidoreductase (deaminating) (EC 1.4.3.2), encoded by CbuK_1649. KEGG R02197.
- H(+) + NADH(2-) + NH4(+) + 3-methyl-2-oxobutanoate <=> L-valine zwitterion + H2O + NAD(+) in the intracellular. L-Valine:NAD+ oxidoreductase(deaminating) (EC 1.4.1.23, 1.4.1.9), encoded by CbuK_1615 or CbuK_1649. KEGG R01434.
- 3-hydroxy-2-isobutyrate + NAD(+) <=> H(+) + NADH(2-) + (S)-methylmalonate semialdehyde in the intracellular. 3-Hydroxy-2-methylpropanoate:NAD+ oxidoreductase (EC 1.1.1.31, 1.1.1.35), encoded by CbuK_1262. KEGG R05066.
- 2-oxoglutarate + (S)-3-aminoisobutyric acid zwitterion <=> L-glutamate + (S)-methylmalonate semialdehyde in the intracellular. L-3-amino-isobutanoate:2-oxoglutarate aminotransferase (EC 2.6.1.22), no gene assigned. KEGG R04188.
- H2O + methacrylyl-CoA <=> (S)-3-hydroxyisobutyryl-CoA in the intracellular. (S)-3-Hydroxyisobutyryl-CoA hydro-lyase (EC 4.2.1.17), encoded by CbuK_1262. KEGG R04224.

Subsystem: Valine, leucine and isoleucine degradation